blankName (saracardoso/Metabolic_Models): O-glycan metabolism
Organism: Homo sapiens
19 reactions and 33 genes.

reaction | equation | compartment | EC | gene rule | PMID
MAR07197 | [protein] + serine → [protein]-L-serine + H2O | cytosol | - | - | - Closed in the default model.
MAR07436 | [protein]-L-serine + UDP-N-acetyl-D-galactosamine → H+ + Tn-antigen + UDP | Golgi apparatus | 2.4.1.41 | GALNT16 or GALNTL5 or GALNT7 or GALNT18 or GALNT3 or GALNT12 or GALNT8 or GALNT15 or GALNT5 or GALNT6 or GALNT1 or GALNT2 or GALNT13 or GALNT14 or GALNT10 or GALNTL6 or GALNT11 or GALNT9 or GALNT17 or GALNT4 or POC1B-GALNT4 | -
MAR07174 | Tn-antigen + UDP-N-acetylglucosamine → core 3 + H+ + UDP | Golgi apparatus | 2.4.1.147 | B3GNT6 | -
MAR07175 | core 3 + UDP-N-acetylglucosamine → core 4 + H+ + UDP | Golgi apparatus | 2.4.1.148 | GCNT3 or B3GNT6 | -
MAR07180 | Tn-antigen + UDP-N-acetylglucosamine → G00031 + H+ + UDP | Golgi apparatus | 2.4.1.102 | GCNT3 or GCNT4 or GCNT1 | -
MAR07181 | G00031 + UDP-galactose → G00032 + H+ + UDP | Golgi apparatus | 2.4.1.- | B4GALT5 | -
MAR07183 | CMP-N-acetylneuraminate + Tn-antigen → CMP + H+ + sialyl-Tn antigen | Golgi apparatus | 2.4.99.3 | ST6GALNAC1 | -
MAR07438 | Tn-antigen + UDP-galactose → H+ + T-antigen + UDP | Golgi apparatus | 2.4.1.122 | C1GALT1 or C1GALT1C1 | -
MAR07171 | CMP-N-acetylneuraminate + T-antigen → CMP + H+ + sialyl-T antigen | Golgi apparatus | 2.4.99.4 | ST3GAL1 or ST3GAL4 or ST3GAL2 | -
MAR07172 | CMP-N-acetylneuraminate + sialyl-T antigen → CMP + disialyl-T antigen + H+ | Golgi apparatus | 2.4.99.3 | ST6GALNAC1 | -
MAR07440 | T-antigen + UDP-N-acetylglucosamine → core 2 + H+ + UDP | Golgi apparatus | 2.4.1.102 | GCNT3 or GCNT4 or GCNT1 | -
MAR08255 | core 2 + UDP-N-acetylglucosamine → glcnac-alpha-1,4-core 2 + H+ + UDP | Golgi apparatus | 2.4.1.- | A4GNT | - Closed in the default model.
MAR08254 | T-antigen + UDP-N-acetylglucosamine → glcnac-alpha-1,4-core 1 + H+ + UDP | Golgi apparatus | 2.4.1.- | A4GNT | - Closed in the default model.
MAR08256 | Tn-antigen + UDP-N-acetyl-D-galactosamine → core 5 + H+ + UDP | Golgi apparatus | - | - | - Closed in the default model.
MAR08257 | Tn-antigen + UDP-N-acetylglucosamine → core 6 + H+ + UDP | Golgi apparatus | - | GCNT1 | -
MAR08258 | core 6 + UDP-galactose → F1alpha + H+ + UDP | Golgi apparatus | - | - | -
MAR08260 | Tn-antigen + UDP-N-acetyl-D-galactosamine → core 7 + H+ + UDP | Golgi apparatus | - | - | - Closed in the default model.
MAR08261 | Tn-antigen + UDP-galactose → core 8 + H+ + UDP | Golgi apparatus | - | - | - Closed in the default model.
Galnac Transferase, Golgi Apparatus | UDP-N-acetyl-D-galactosamine + Protein-Linked Serine Or Threonine Residue (O-Glycosylation Site) → H+ + Tn-antigen + UDP | Golgi apparatus | 2.4.1.41 | GALNT7 or GALNT3 or GALNT12 or GALNT8 or GALNT15 or GALNT5 or GALNT6 or GALNT1 or GALNT2 or GALNT13 or GALNT14 or GALNT10 or GALNT11 or GALNT9 or GALNT4 | 10767557, 12417297, 12507512, 12634319, 15147861, 9765313 Closed in the default model.

Genes: ST3GAL1, ST3GAL4, ST3GAL2, ST6GALNAC1, B3GNT6, GCNT3, GCNT4, GCNT1, B4GALT5, GALNT16, GALNTL5, GALNT7, GALNT18, GALNT3, GALNT12, GALNT8, GALNT15, GALNT5, GALNT6, GALNT1, GALNT2, GALNT13, GALNT14, GALNT10, GALNTL6, GALNT11, GALNT9, GALNT17, GALNT4, POC1B-GALNT4, C1GALT1, C1GALT1C1, A4GNT